A KEGG organism pathway
Organism: Bradyrhizobium sp. CCGE-LA001 (Prokaryotes > Bacteria > Alphaproteobacteria > Bradyrhizobium)
Projected from a reference pathway through KEGG orthologs, so not all of it need apply to this organism.
Only part of this genome's gene assignments is listed here.

Reaction sequence 1
1) Propanoyl-CoA => (S)-Methylmalonyl-CoA. ATP + Propanoyl-CoA + HCO3- <=> ADP + Orthophosphate + (S)-Methylmalonyl-CoA (R01859, EC 6.4.1.3). Catalysed by propionyl-CoA carboxylase alpha subunit: BCCGELA001_22115; propionyl-CoA carboxylase beta subunit: BCCGELA001_22460; acetyl-CoA/propionyl-CoA/long-chain acyl-CoA carboxylase, biotin carboxylase, biotin carboxyl carrier protein: BCCGELA001_28570.
2) (S)-Methylmalonyl-CoA <=> (R)-Methylmalonyl-CoA. (R)-Methylmalonyl-CoA <=> (S)-Methylmalonyl-CoA (R02765, EC 5.1.99.1). Catalysed by methylmalonyl-CoA/ethylmalonyl-CoA epimerase: BCCGELA001_20800.
3) (R)-Methylmalonyl-CoA <=> Succinyl-CoA (R00833, EC 5.4.99.2). Catalysed by methylmalonyl-CoA mutase: BCCGELA001_13685, BCCGELA001_13695.

Further reactions
Propenoyl-CoA <=> 3-Hydroxypropionyl-CoA. 3-Hydroxypropionyl-CoA <=> Propenoyl-CoA + H2O (R03045, EC 4.2.1.17). Catalysed by enoyl-CoA hydratase: BCCGELA001_13595; 3-hydroxyacyl-CoA dehydrogenase / enoyl-CoA hydratase / 3-hydroxybutyryl-CoA epimerase: BCCGELA001_27750, BCCGELA001_29580, BCCGELA001_33810.
3-Oxopropanoate => Acetyl-CoA. 3-Oxopropanoate + CoA + NAD+ <=> Acetyl-CoA + CO2 + NADH + H+ (R00705, EC 1.2.1.18, 1.2.1.27). Catalysed by malonate-semialdehyde dehydrogenase (acetylating) / methylmalonate-semialdehyde dehydrogenase: BCCGELA001_16450.
3-Oxopropanoate => Acetyl-CoA. 3-Oxopropanoate + CoA + NADP+ <=> Acetyl-CoA + CO2 + NADPH + H+ (R00706, EC 1.2.1.18). Catalysed by malonate-semialdehyde dehydrogenase (acetylating) / methylmalonate-semialdehyde dehydrogenase: BCCGELA001_16450.
(Z)-But-2-ene-1,2,3-tricarboxylate <=> (2S,3R)-3-Hydroxybutane-1,2,3-tricarboxylate. (2S,3R)-3-Hydroxybutane-1,2,3-tricarboxylate <=> (Z)-But-2-ene-1,2,3-tricarboxylate + H2O (R04425, EC 4.2.1.99). Catalysed by aconitate hydratase A / 2-methylisocitrate dehydratase: BCCGELA001_01870.
(2S,3R)-3-Hydroxybutane-1,2,3-tricarboxylate <=> Succinate. (2S,3R)-3-Hydroxybutane-1,2,3-tricarboxylate <=> Pyruvate + Succinate (R00409, EC 4.1.3.30). Catalysed by isocitrate/methylisocitrate lyase: BCCGELA001_27615.
Propanoyl-CoA <=> Propionyladenylate. Propionyladenylate + CoA <=> AMP + Propanoyl-CoA (R00926, EC 6.2.1.1, 6.2.1.17). Catalysed by acetyl-CoA synthetase: BCCGELA001_01235, BCCGELA001_07030, BCCGELA001_16470; propionyl-CoA synthetase: prpE (BCCGELA001_04500).
Propionyladenylate <=> Propanoate. ATP + Propanoate <=> Diphosphate + Propionyladenylate (R01354, EC 6.2.1.1, 6.2.1.17). Catalysed by acetyl-CoA synthetase: BCCGELA001_01235, BCCGELA001_07030, BCCGELA001_16470; propionyl-CoA synthetase: prpE.
Propanoate <=> Propanoyl-CoA. ATP + Propanoate + CoA <=> ADP + Orthophosphate + Propanoyl-CoA (R00920, EC 6.2.1.13). Catalysed by acetate---CoA ligase (ADP-forming): BCCGELA001_33855.
Propanoyl phosphate <=> Propanoyl-CoA. Propanoyl-CoA + Orthophosphate <=> Propanoyl phosphate + CoA (R00921, EC 2.3.1.8). Catalysed by phosphate acetyltransferase: BCCGELA001_19285.
Enzyme N6-(dihydrolipoyl)lysine => Enzyme N6-(lipoyl)lysine. Enzyme N6-(dihydrolipoyl)lysine + NAD+ <=> Enzyme N6-(lipoyl)lysine + NADH + H+ (R07618, EC 1.8.1.4). Catalysed by dihydrolipoyl dehydrogenase: BCCGELA001_01970, BCCGELA001_20285.
Propanoate <=> Propanoyl-CoA. Acetyl-CoA + Propanoate <=> Acetate + Propanoyl-CoA (R00928, EC 2.8.3.1). Catalysed by propionate CoA-transferase: BCCGELA001_29125.
Propanoate <=> Propanoyl phosphate. ATP + Propanoate <=> ADP + Propanoyl phosphate (R01353, EC 2.7.2.1). Catalysed by acetate kinase: BCCGELA001_19280, BCCGELA001_27190.
3-Oxopropanoate <=> beta-Alanine. L-Alanine + 3-Oxopropanoate <=> Pyruvate + beta-Alanine (R00907, EC 2.6.1.18). Catalysed by beta-alanine--pyruvate transaminase: BCCGELA001_07795.
Acetyl-CoA => Malonyl-CoA. ATP + Acetyl-CoA + HCO3- <=> ADP + Orthophosphate + Malonyl-CoA (R00742, EC 6.4.1.2). Catalysed by acetyl-CoA carboxylase, biotin carboxylase subunit: BCCGELA001_17900; acetyl-CoA carboxylase carboxyl transferase subunit alpha: BCCGELA001_02880; acetyl-CoA carboxylase carboxyl transferase subunit beta: BCCGELA001_00405; acetyl-CoA/propionyl-CoA/long-chain acyl-CoA carboxylase, biotin carboxylase, biotin carboxyl carrier protein: BCCGELA001_28570.
Malonyl-CoA => Acetyl-CoA. Malonyl-CoA <=> Acetyl-CoA + CO2 (R00233, EC 4.1.1.9). Catalysed by malonyl-CoA decarboxylase: BCCGELA001_09430.
(S)-Methylmalonate semialdehyde => Propanoyl-CoA. (S)-Methylmalonate semialdehyde + CoA + NAD+ <=> Propanoyl-CoA + CO2 + NADH + H+ (R00935, EC 1.2.1.27). Catalysed by malonate-semialdehyde dehydrogenase (acetylating) / methylmalonate-semialdehyde dehydrogenase: BCCGELA001_16450.
Succinate <=> Succinyl-CoA. ATP + Succinate + CoA <=> ADP + Orthophosphate + Succinyl-CoA (R00405, EC 6.2.1.5). Catalysed by succinyl-CoA synthetase alpha subunit: BCCGELA001_01945; succinyl-CoA synthetase beta subunit: sucC (BCCGELA001_01935).
(S)-Lactate <=> Lactoyl-CoA. Lactoyl-CoA + Propanoate <=> (S)-Lactate + Propanoyl-CoA (R01449, EC 2.8.3.1). Catalysed by propionate CoA-transferase: BCCGELA001_29125.

This pathway is Propanoate metabolism - Bradyrhizobium sp. CCGE-LA001.
KEGG pathway brc00640
Class: Metabolism > Carbohydrate metabolism

Modules complete in this genome
Propanoyl-CoA metabolism, propanoyl-CoA => succinyl-CoA (M00741)
